AGORA2 Mycobacterium avium subsp paratuberculosis JQ5: Tyrosine metabolism
Organism: Mycobacterium avium subsp paratuberculosis JQ5
9 reactions and 29 genes.
Reactions are grouped by the subsystem they have in other AGORA2 strains.

reaction | equation | compartment | EC | gene rule | PMID
3, 4-Dihydroxyphenylethyleneglycol:NAD+ Oxidoreductase | 3,4-Dihydroxymandelaldehyde + H+ + NADH <=> 3,4-Dihydroxyphenylethyleneglycol + NAD+ | cytoplasm | 1.1.1.1 | GYW_RS0105370 or GYW_RS0111190 or GYW_RS0114555 or WP_016705836.1 or GYW_RS0122720 or WP_003874174.1 or WP_003875290.1 or WP_033719086.1 or WP_003873252.1 or WP_016705601.1 or GYW_RS0118735 or GYW_RS0110730 or WP_003875756.1 | -
5 carboxy 2 oxohept 3 enedioate decarboxylation | 5-Carboxy-2-oxohept-3-enedioate + H+ => 2-Hydroxyhepta-2-4-dienedioate + CO2 | cytoplasm | 4.1.1.68 | GYW_RS0114905 | -
2-hydroxyhepta-2,4-diene-1,7-dioate isomerase | 2-Hydroxyhepta-2-4-dienedioate <=> 2-Oxohept-3-ene-1,7-dioate | cytoplasm | 4.1.1.68 | WP_029245263.1 or GYW_RS0114905 or WP_003878741.1 | -
Homogentisate:Oxygen 1, 2-Oxidoreductase (Decyclizing) | homogentisate + O2 => 4-maleylacetoacetate + H+ | cytoplasm | 1.13.11.5 | GYW_RS0114035 | -
prephenate dehydrogenase | NAD+ + Prephenate => 3-(4-hydroxyphenyl)pyruvate + CO2 + NADH | cytoplasm | 1.3.1.12 | - | -
Tyrosine Transaminase | 2-Oxoglutarate + L-tyrosine <=> 3-(4-hydroxyphenyl)pyruvate + L-glutamate | cytoplasm | 2.6.1.1, 2.6.1.5, 2.6.1.57, 2.6.1.9 | WP_003875659.1 or WP_003873466.1 or GYW_RS0109215 or ((GYW_RS0121020 or WP_003876206.1) and GYW_RS0102695) | -
ATP:[protein]-L-tyrosine O-phosphotransferase (receptor-type) | ATP + H+ + Protein tyrosine <=> Protein Tyrosine Phosphate + ADP | cytoplasm | - | WP_016705586.1 or WP_003874671.1 or WP_033706267.1 or WP_033718698.1 or WP_003875911.1 | -
Catechol O-Methyltransferase | S-Adenosyl-L-methionine + Tyramine => N-methyltyraminium + S-Adenosyl-L-homocysteine + H+ | cytoplasm | 2.1.1.6 | GYW_RS0100255 | -
L tyrosine phenol lyase deaminating pyruvate forming | H2O + L-tyrosine => Ammonium + Phenol + Pyruvate | cytoplasm | 4.1.99.19 | - | -

Genes: GYW_RS0105370, GYW_RS0111190, GYW_RS0114555, WP_016705836.1, GYW_RS0122720, WP_003874174.1, WP_003875290.1, WP_033719086.1, WP_003873252.1, WP_016705601.1, GYW_RS0118735, GYW_RS0110730, WP_003875756.1, GYW_RS0114905, GYW_RS0114035, WP_029245263.1, WP_003878741.1, WP_016705586.1, WP_003874671.1, WP_033706267.1, WP_033718698.1, WP_003875911.1, GYW_RS0100255, WP_003875659.1, WP_003873466.1, GYW_RS0109215, GYW_RS0121020, WP_003876206.1, GYW_RS0102695